# Cardiolipin Biosynthesis CL(a-13:0/14:0/15:0/a-17:0) (SMP0675053)

Organism: Rattus norvegicus
Category: Metabolite Pathway / Metabolic
Propagated by homology from SMP0230550

## Summary
Cardiolipin (CL) is an important component of the inner mitochondrial membrane where it constitutes about 20% of the total lipid composition. It is essential for the optimal function of numerous enzymes that are involved in mitochondrial energy metabolism (Wikipedia). Cardiolipin biosynthesis occurs mainly in the mitochondria, but there also exists an alternative synthesis route for CDP-diacylglycerol that takes place in the endoplasmic reticulum. This second route may supplement this pathway. All membrane-localized enzymes are coloured dark green in the image. First, dihydroxyacetone phosphate (or glycerone phosphate) from glycolysis is used by the cytosolic enzyme glycerol-3-phosphate dehydrogenase [NAD(+)] to synthesize sn-glycerol 3-phosphate. Second, the mitochondrial outer membrane enzyme glycerol-3-phosphate acyltransferase esterifies an acyl-group to the sn-1 position of sn-glycerol 3-phosphate to form 1-acyl-sn-glycerol 3-phosphate (lysophosphatidic acid or LPA). Third, the enzyme 1-acyl-sn-glycerol-3-phosphate acyltransferase converts LPA into phosphatidic acid (PA or 1,2-diacyl-sn-glycerol 3-phosphate) by esterifying an acyl-group to the sn-2 position of the glycerol backbone. PA is then transferred to the inner mitochondrial membrane to continue cardiolipin synthesis. Fourth, magnesium-dependent phosphatidate cytidylyltransferase catalyzes the conversion of PA into CDP-diacylglycerol. Fifth, CDP-diacylglycerol--glycerol-3-phosphate 3-phosphatidyltransferase synthesizes phosphatidylglycerophosphate (PGP). Sixth, phosphatidylglycerophosphatase and protein-tyrosine phosphatase dephosphorylates PGP to form phosphatidylglycerol (PG). Last, cardiolipin synthase catalyzes the synthesis of cardiolipin by transferring a phosphatidyl group from a second CDP-diacylglycerol to PG. It requires a divalent metal cation cofactor.

## References
PMID 15057822, PMID 22673903, PMID 15489334, PMID 15632090